Cardiolipin Biosynthesis CL(22:5(7Z,10Z,13Z,16Z,19Z)/20:2(11Z,14Z)/16:0/20:5(5Z,8Z,11Z,14Z,17Z)) (SMP0713733)

Organism: Rattus norvegicus
Category: Metabolite Pathway / Metabolic

Summary:
Cardiolipin (CL) is an important component of the inner mitochondrial membrane where it constitutes about 20% of the total lipid composition. It is essential for the optimal function of numerous enzymes that are involved in mitochondrial energy metabolism (Wikipedia). Cardiolipin biosynthesis occurs mainly in the mitochondria, but there also exists an alternative synthesis route for CDP-diacylglycerol that takes place in the endoplasmic reticulum. This second route may supplement this pathway. All membrane-localized enzymes are coloured dark green in the image. First, dihydroxyacetone phosphate (or glycerone phosphate) from glycolysis is used by the cytosolic enzyme glycerol-3-phosphate dehydrogenase [NAD(+)] to synthesize sn-glycerol 3-phosphate. Second, the mitochondrial outer membrane enzyme glycerol-3-phosphate acyltransferase esterifies an acyl-group to the sn-1 position of sn-glycerol 3-phosphate to form 1-acyl-sn-glycerol 3-phosphate (lysophosphatidic acid or LPA). Third, the enzyme 1-acyl-sn-glycerol-3-phosphate acyltransferase converts LPA into phosphatidic acid (PA or 1,2-diacyl-sn-glycerol 3-phosphate) by esterifying an acyl-group to the sn-2 position of the glycerol backbone. PA is then transferred to the inner mitochondrial membrane to continue cardiolipin synthesis. Fourth, magnesium-dependent phosphatidate cytidylyltransferase catalyzes the conversion of PA into CDP-diacylglycerol. Fifth, CDP-diacylglycerol--glycerol-3-phosphate 3-phosphatidyltransferase synthesizes phosphatidylglycerophosphate (PGP). Sixth, phosphatidylglycerophosphatase and protein-tyrosine phosphatase dephosphorylates PGP to form phosphatidylglycerol (PG). Last, cardiolipin synthase catalyzes the synthesis of cardiolipin by transferring a phosphatidyl group from a second CDP-diacylglycerol to PG. It requires a divalent metal cation cofactor.

References:
PMID 15057822, PMID 22673903, PMID 15489334, PMID 15632090